One subsystem of AGORA2 Escherichia coli PA34, a genome-scale metabolic model of Escherichia coli PA34, version 2.01: 5 reactions and 3 genes.

1. Propanoate:CoA ligase (AMP-forming) irreversible
   ATP + H+ + Propionate → Propinol adenylate + Diphosphate  (cytosol)
   Genes: BD44_RS01285

2. Propinol Adenylate:Coa Ligase (AMP-Forming) Ec:6.2.1.17 Ec:6.2.1.1
   Propinol adenylate + CoA ⇌ AMP + H+ + Propanoyl-CoA  (cytosol)
   Genes: BD44_RS01285

3. ATP:(R)-Glycerate 3-Phosphotransferase Ec:2.7.1.31
   ATP + D-glycerate → 3-Phospho-D-glycerate + ADP + H+  (cytosol)
   Genes: BD44_RS21545

4. Isocitrate:NADP+ Oxidoreductase (Decarboxylating) Ec:1.1.1.42
   Isocitrate + NADP+ ⇌ oxalatosuccinate(3-) + H+ + NADPH  (cytosol)
   Genes: BD44_RS17325

5. Oxalosuccinate:NADP+ Oxidoreductase (Decarboxylating) Ec:1.1.1.42
   oxalatosuccinate(3-) + H+ → 2-Oxoglutarate + CO2  (cytosol)
   Genes: BD44_RS17325

Genes: BD44_RS17325, BD44_RS01285, BD44_RS21545

Subsystem: Unassigned